Path2Models BMID000000140840: Aminobenzoate degradation
Organism: Helicobacter pylori (strain G27)
1 reaction and 1 gene.
The model assigns no subsystems; reactions are grouped by the KEGG pathway of their KEGG reaction, so a group may be only a fragment of its pathway. Arrows are two-way because the pipeline did not curate directions.

- H2O + benzamide ⇌ NH4(+) + benzoate in the intracellular. Acylamide aminohydrolase (EC 3.5.1.13, 3.5.1.4, 3.5.5.1), encoded by HPG27_273.